Tetrahydrobiopterin metabolism in Streptococcus agalactiae GB00984
Subsystem of AGORA2 Streptococcus agalactiae GB00984, a genome-scale metabolic model of Streptococcus agalactiae GB00984, version 2.01. It holds 3 reactions and 3 genes.

1. 6, 7-Dihydropteridine Reductase, EC 1.5.1.34
   6,7-dihydrobiopterin + H+ + NADH => NAD+ + 5,6,7,8-tetrahydrobiopterin  (cytosol)
   Genes: SAG0375_RS120815 or SAG0375_RS116270
   MetaNetX MNXR97436

2. GTP Cyclohydrolase I, EC 3.5.4.16
   GTP + H2O => 7,8-dihydroneopterin 3-triphosphate(4-) + Formate + H+  (cytosol)
   Genes: 1154966.3.299_1.peg
   Rhea 17476; KEGG R00424; MetaNetX MNXR100453

3. NADPH:6, 7-Dihydropteridine Oxidoreductase Ec:1.5.1.34
   6,7-dihydrobiopterin + H+ + NADPH => NADP+ + 5,6,7,8-tetrahydrobiopterin  (cytosol)
   Genes: SAG0375_RS120815 or SAG0375_RS116270
   MetaNetX MNXR105334